Path2Models BMID000000140227: Lysine degradation
Organism: Burkholderia mallei (strain NCTC 10247)
11 reactions and 31 genes.
The model assigns no subsystems; reactions are grouped by the KEGG pathway of their KEGG reaction, so a group may be only a fragment of its pathway. Arrows are two-way because the pipeline did not curate directions.

- H2O + crotonoyl-CoA(4-) <=> (S)-3-hydroxybutanoyl-CoA(4-) in the intracellular. (S)-3-Hydroxybutanoyl-CoA hydro-lyase (EC 4.2.1.-, 4.2.1.116, 4.2.1.17, 4.2.1.55), encoded by BMA10247_2730 or BMA10247_3213 or BMA10247_A1899 or MetaCyc_GH97_3681_MONOMER or MetaCyc_GH97_1199_MONOMER or MetaCyc_GH97_2800_MONOMER. KEGG R03026.
- H(+) + NADH(2-) + acetoacetyl-CoA(4-) <=> (S)-3-hydroxybutanoyl-CoA(4-) + NAD(+) in the intracellular. (S)-3-Hydroxybutanoyl-CoA:NAD+ oxidoreductase (EC 1.1.1.157, 1.1.1.211, 1.1.1.35), encoded by BMA10247_1201 or BMA10247_2411 or BMA10247_2730 or BMA10247_A1957. KEGG R01975.
- H2O + NAD(+) + 4-trimethylammoniobutanal <=> 2 H(+) + NADH(2-) + 4-(trimethylammonio)butanoate in the intracellular. 4-Trimethylammoniobutanal:NAD+ 1-oxidoreductase (EC 1.2.1.3, 1.2.1.47), encoded by BMA10247_1063 or BMA10247_1591 or BMA10247_3050 or BMA10247_A0846 or BMA10247_A0980 or BMA10247_A1631. KEGG R03283.
- H(+) + NADH(2-) + crotonoyl-CoA(4-) <=> butanoyl-CoA + NAD(+) in the intracellular. Butanoyl-CoA:(acceptor) 2,3-oxidoreductase (EC 1.3.1.44, 1.3.8.1, 1.3.99.2), encoded by BMA10247_0436 or BMA10247_1537 or BMA10247_2510 or BMA10247_2890. KEGG R01171.
- CoA + acetoacetyl-CoA(4-) <=> 2 acetyl-CoA(4-) in the intracellular. Acetyl-CoA:acetyl-CoA C-acetyltransferase (EC 2.3.1.16, 2.3.1.9), encoded by BMA10247_1076 or BMA10247_1081 or BMA10247_1199 or BMA10247_2277 or BMA10247_2729. KEGG R00238.
- 2-oxoglutarate + L-2-aminoadipate <=> 2-oxoadipate(2-) + L-glutamate in the intracellular. L-2-aminoadipate:2-oxoglutarate aminotransferase (EC 2.6.1.39), encoded by BMA10247_0285. KEGG R01939.
- 2 H(+) + 2-oxoadipate(2-) + Enzyme N6-(lipoyl)lysine <=> CO(2) + [Dihydrolipoyllysine-residue succinyltransferase] S-glutaryldihydrolipoyllysine in the intracellular. 2-Oxoadipate:lipoamde 2-oxidoreductase(decarboxylating and acceptor-succinylating) (EC 1.2.4.2), encoded by BMA10247_1000. KEGG R01940.
- dihydrolipoylprotein + glutaryl-CoA(5-) <=> CoA + [Dihydrolipoyllysine-residue succinyltransferase] S-glutaryldihydrolipoyllysine in the intracellular. Glutaryl-CoA:dihydrolipoamide S-succinyltransferase (EC 2.3.1.61), encoded by BMA10247_1001. KEGG R02571.
- CO(2) + crotonoyl-CoA(4-) + a reduced electron-transfer flavoprotein <=> Electron-transferring flavoprotein + glutaryl-CoA(5-) in the intracellular. Glutaryl-CoA:(acceptor) 2,3-oxidoreductase (decarboxylating) (EC 1.3.8.6, 1.3.99.7), encoded by BMA10247_1931. KEGG R02488.
- a 2-oxocarboxylate + D-lysinium(1+) <=> a D-amino acid + 6-amino-2-oxohexanoic acid zwitterion in the intracellular. D-Lysine:2-oxocarboxylate aminotransferase (EC 2.6.1.21), encoded by BMA10247_3191. KEGG R02851.
- 2 H2O + Protein N6,N6,N6-trimethyl-L-lysine <=> N(6),N(6),N(6)-trimethyl-L-lysine + 2 protein polypeptide chain in the intracellular. R04313 (EC 3.4.-.-), encoded by BMA10247_1703 or BMA10247_A0716. KEGG R04313.